Cardiolipin Biosynthesis CL(20:2(11Z,14Z)/18:0/20:2(11Z,14Z)/18:4(6Z,9Z,12Z,15Z)) (SMP0318476)

Organism: Mus musculus
Category: Metabolite Pathway / Metabolic

Description
Cardiolipin (CL) is an important component of the inner mitochondrial membrane where it constitutes about 20% of the total lipid composition. It is essential for the optimal function of numerous enzymes that are involved in mitochondrial energy metabolism (Wikipedia). Cardiolipin biosynthesis occurs mainly in the mitochondria, but there also exists an alternative synthesis route for CDP-diacylglycerol that takes place in the endoplasmic reticulum. This second route may supplement this pathway. All membrane-localized enzymes are coloured dark green in the image. First, dihydroxyacetone phosphate (or glycerone phosphate) from glycolysis is used by the cytosolic enzyme glycerol-3-phosphate dehydrogenase [NAD(+)] to synthesize sn-glycerol 3-phosphate. Second, the mitochondrial outer membrane enzyme glycerol-3-phosphate acyltransferase esterifies an acyl-group to the sn-1 position of sn-glycerol 3-phosphate to form 1-acyl-sn-glycerol 3-phosphate (lysophosphatidic acid or LPA). Third, the enzyme 1-acyl-sn-glycerol-3-phosphate acyltransferase converts LPA into phosphatidic acid (PA or 1,2-diacyl-sn-glycerol 3-phosphate) by esterifying an acyl-group to the sn-2 position of the glycerol backbone. PA is then transferred to the inner mitochondrial membrane to continue cardiolipin synthesis. Fourth, magnesium-dependent phosphatidate cytidylyltransferase catalyzes the conversion of PA into CDP-diacylglycerol. Fifth, CDP-diacylglycerol--glycerol-3-phosphate 3-phosphatidyltransferase synthesizes phosphatidylglycerophosphate (PGP). Sixth, phosphatidylglycerophosphatase and protein-tyrosine phosphatase dephosphorylates PGP to form phosphatidylglycerol (PG). Last, cardiolipin synthase catalyzes the synthesis of cardiolipin by transferring a phosphatidyl group from a second CDP-diacylglycerol to PG. It requires a divalent metal cation cofactor.

Reactions among these elements
1. Dihydroxyacetone phosphate + NADH => Glycerol 3-phosphate + NAD; catalysed by Glycerol-3-phosphate dehydrogenase [NAD(+)], cytoplasmic (Gpd1)
2. Eicosadienoyl-CoA + Glycerol 3-phosphate => Coenzyme A + LysoPA(20:2(11Z,14Z)/0:0); catalysed by Glycerol-3-phosphate acyltransferase (Gpam)

Proteins
Glycerol-3-phosphate dehydrogenase [NAD(+)], cytoplasmic (Gpd1, P13707); Glycerol-3-phosphate dehydrogenase [NAD(+)], cytoplasmic (Gpd1, Q5DTS5); 1-Acyl-sn-glycerol-3-phosphate acyltransferase epsilon (Agpat5, Q9D1E8); 1-acyl-sn-glycerol-3-phosphate acyltransferase epsilon (Agpat5, Q8CGN6); Phosphatidate cytidylyltransferase 2 (Cds2, Q99L43); Phosphatidate cytidylyltransferase 2 (Cds2, Q6NSU1); CDP-diacylglycerol--glycerol-3-phosphate 3-phosphatidyltransferase, mitochondrial (Pgs1, Q8BHF7); CDP-diacylglycerol--glycerol-3-phosphate 3-phosphatidyltransferase, mitochondrial (Pgs1, Q8R4R7); Phosphatidylglycerophosphatase and protein-tyrosine phosphatase 1 (Ptpmt1, Q66GT5); Phosphatidylglycerophosphatase and protein-tyrosine phosphatase 1 (Ptpmt1, Q9D622); Glycerol-3-phosphate acyltransferase; Cardiolipin synthase

Genes in the diagram
Gpam, Crls1

Metabolites
Coenzyme A; Cytidine monophosphate; Cytidine triphosphate; Dihydroxyacetone phosphate; Eicosadienoyl-CoA; Glycerol 3-phosphate; Hydrogen Ion; LysoPA(20:2(11Z,14Z)/0:0); NAD; NADH; PA(20:2(11Z,14Z)/18:0); PG(16:0/16:0); Phosphate; Pyrophosphate; Stearoyl-CoA; Water

References
PMID 3027100, PMID 3755721, PMID 3015943, PMID 1721057, PMID 16682971, PMID 16141072